Achromobacter xylosoxidans GCA_900009115.1 (cristalzucsd/Achromobacter_xylosoxidans): Cysteine Metabolism
Organism: Achromobacter xylosoxidans
13 reactions and 34 genes.
The model file names no subsystems; reactions are grouped by the subsystem or pathway that their identifiers have in BiGG, VMH, KEGG or MetaCyc, so a group may be only a fragment of its pathway.

1. Serine O-acetyltransferase, EC 2.3.1.30
   L-Serine + Acetyl-CoA <-> O-Acetyl-L-serine + CoA  (cytoplasm)
   Genes: G_CUR70077__46__1 [CUR70077.1]
   Rhea 24560, 24563; KEGG R00586; MetaNetX MNXR104275

2. Cysteine synthase, EC 2.5.1.47, 2.5.1.65
   Hydrogen sulfide + O-Acetyl-L-serine -> Acetate + H+ + L-Cysteine  (cytoplasm)
   Genes: G_CUR64914__46__1 [CUR64914.1]
   Rhea 14829, 14831; KEGG R00897; MetaNetX MNXR97007

3. Cysteine Desulfhydrase, EC 4.4.1.28, 4.4.1.8, 4.4.1.1
   L-Cysteine + H2O -> Ammonium + Hydrogen sulfide + Pyruvate  (cytoplasm)
   Genes: G_CUR66268__46__1 [CUR66268.1] or G_CUR68965__46__1 [CUR68965.1] or G_CUR68880__46__1 [CUR68880.1] or G_CUR66435__46__1 [CUR66435.1]
   Rhea 24932, 24931; KEGG R00782; MetaNetX MNXR96994

4. Cysteine transaminase, EC 2.6.1.3, 2.6.1.1
   2-Oxoglutarate + L-Cysteine -> L-Glutamate + Mercaptopyruvate  (cytoplasm)
   Genes: G_CUR66293__46__1 [CUR66293.1] or G_CUR65766__46__1 [CUR65766.1] or G_CUR65336__46__1 [CUR65336.1] or G_CUR68050__46__1 [CUR68050.1] or G_CUR69075__46__1 [CUR69075.1] or G_CUR68970__46__1 [CUR68970.1] or G_CUR68970__46__1 [CUR68970.1] or G_CUR69127__46__1 [CUR69127.1] or G_CUR66967__46__1 [CUR66967.1] or G_CUR69535__46__1 [CUR69535.1] or G_CUR69808__46__1 [CUR69808.1] or G_CUR69961__46__1 [CUR69961.1] or G_CUR70358__46__1 [CUR70358.1] or G_CUR70358__46__1 [CUR70358.1] or G_CUR66743__46__1 [CUR66743.1] or G_CUR66423__46__1 [CUR66423.1]
   Rhea 17444, 17442; KEGG R00896, R00895; MetaNetX MNXR96990

5. 3-mercaptopyruvate sulfurtransferase, EC 2.8.1.2
   Hydrogen cyanide + Mercaptopyruvate -> Thiocyanate + H+ + Pyruvate  (cytoplasm)
   Genes: G_CUR64839__46__1 [CUR64839.1]
   Rhea 21741, 21740; KEGG R03106; MetaNetX MNXR138585

6. Alanyl aminopeptidase (cys-gly), EC 3.4.11.2, 3.4.13.18, 3.4.11.23, 3.4.11.1, 3.4.13.-
   Cys Gly + H2O -> L-Cysteine + Glycine  (cytoplasm)
   Genes: G_CUR65056__46__1 [CUR65056.1] or G_CUR64756__46__1 [CUR64756.1] or G_CUR68419__46__1 [CUR68419.1] or G_CUR69243__46__1 [CUR69243.1]
   Rhea 28786, 28785; KEGG R00899; MetaNetX MNXR95828

7. Sulfate adenyltransferase, EC 2.7.7.4
   ATP + H2O + Sulfate + GTP -> Phosphate + GDP + Diphosphate + Adenosine 5'-phosphosulfate  (cytoplasm)
   Genes: G_CUR64896__46__1 [CUR64896.1] and G_CUR64895__46__1 [CUR64895.1]
   MetaNetX MNXR104241

8. Adenylyl-sulfate kinase, EC 2.7.1.25
   ATP + Adenosine 5'-phosphosulfate -> H+ + ADP + 3'-Phosphoadenylyl sulfate  (cytoplasm)
   Rhea 24155, 24152; KEGG R00509; MetaNetX MNXR95159

9. Phosphoadenylyl-sulfate reductase (thioredoxin), EC 1.8.4.8
   3'-Phosphoadenylyl sulfate + Reduced thioredoxin -> 2 H+ + Sulfite + Oxidized thioredoxin + Adenosine 3',5'-bisphosphate  (cytoplasm)
   Genes: (G_CUR64897__46__1 [CUR64897.1] and G_CUR67813__46__1 [CUR67813.1]) or G_CUR68559__46__1 [CUR68559.1]
   KEGG R02021; MetaNetX MNXR102376

10. 3',5'-bisphosphate nucleotidase, EC 3.1.3.7, 3.1.3.97
   Adenosine 3',5'-bisphosphate + H2O -> Phosphate + AMP  (cytoplasm)
   Rhea 10041, 10040; KEGG R00188; MetaNetX MNXR96321

11. Sulfite reductase (NADPH2), EC 1.8.1.2
   5 H+ + Sulfite + 3 NADPH -> Hydrogen sulfide + 3 NADP+ + 3 H2O  (cytoplasm)
   Genes: G_CUR66832__46__1 [CUR66832.1]
   Rhea 13802, 13803; KEGG R00858; MetaNetX MNXR104650

12. Phosphoadenylyl-sulfate reductase (glutaredoxin), EC 1.8.4.8
   Glutaredoxin (reduced) + 3'-Phosphoadenylyl sulfate -> 2 H+ + Sulfite + Adenosine 3',5'-bisphosphate + Glutaredoxin (oxidized)  (cytoplasm)
   Genes: (G_CUR64897__46__1 [CUR64897.1] and G_CUR66772__46__1 [CUR66772.1]) or (G_CUR66821__46__1 [CUR66821.1] and G_CUR64897__46__1 [CUR64897.1])
   MetaNetX MNXR102377

13. D-cysteine desulfhydrase, EC 4.4.1.15
   D-Cysteine + H2O -> Ammonium + Hydrogen sulfide + Pyruvate  (cytoplasm)
   Genes: G_CUR64988__46__1 [CUR64988.1]
   Rhea 11269, 11270; KEGG R01874; MetaNetX MNXR96992

Genes: G_CUR66268__46__1, G_CUR68965__46__1, G_CUR68880__46__1, G_CUR66435__46__1, G_CUR70077__46__1, G_CUR64897__46__1, G_CUR67813__46__1, G_CUR68559__46__1, G_CUR65056__46__1, G_CUR64756__46__1, G_CUR68419__46__1, G_CUR69243__46__1, G_CUR66293__46__1, G_CUR65766__46__1, G_CUR65336__46__1, G_CUR68050__46__1, G_CUR69075__46__1, G_CUR68970__46__1, G_CUR69127__46__1, G_CUR66967__46__1, G_CUR69535__46__1, G_CUR69808__46__1, G_CUR69961__46__1, G_CUR70358__46__1, G_CUR66743__46__1, G_CUR66423__46__1, G_CUR64914__46__1, G_CUR64896__46__1, G_CUR64895__46__1, G_CUR66832__46__1, G_CUR64839__46__1, G_CUR66772__46__1, G_CUR66821__46__1, G_CUR64988__46__1